Degradation of aromatic compounds - Lentzea guizhouensis
KEGG pathway led01220
Organism: Lentzea guizhouensis (Prokaryotes > Bacteria > Actinomycetota > Lentzea)
Genes are placed on KEGG's reference pathway by orthology. The organism may not use every step.
Class: Pathway map

[Trans-cinnamate degradation, trans-cinnamate => acetyl-CoA (module M00545, complete in this genome)]
1. trans-Cinnamate => cis-3-(3-Carboxyethenyl)-3,5-cyclohexadiene-1,2-diol. trans-Cinnamate + Oxygen + NADH + H+ <=> cis-3-(3-Carboxyethenyl)-3,5-cyclohexadiene-1,2-diol + NAD+ (R06783, EC 1.14.12.19). Catalysed by 3-phenylpropionate/trans-cinnamate dioxygenase ferredoxin reductase component: BBK82_02520; 3-phenylpropionate/trans-cinnamate dioxygenase ferredoxin component: BBK82_00775, BBK82_27685.
2. cis-3-(3-Carboxyethenyl)-3,5-cyclohexadiene-1,2-diol => trans-2,3-Dihydroxycinnamate. Reaction R06785. No gene is listed for this step.
3. From the substrate of step 1: trans-Cinnamate => trans-3-Hydroxycinnamate. Reaction R06781. No gene is listed for this step.
4. trans-3-Hydroxycinnamate => trans-2,3-Dihydroxycinnamate. trans-3-Hydroxycinnamate + Oxygen + NADH + H+ <=> trans-2,3-Dihydroxycinnamate + H2O + NAD+ (R06787, EC 1.14.13.127). Catalysed by 3-(3-hydroxy-phenyl)propionate hydroxylase: BBK82_17995, BBK82_40645.
5. trans-2,3-Dihydroxycinnamate => 2-Hydroxy-6-ketononatrienedioate. trans-2,3-Dihydroxycinnamate + Oxygen <=> 2-Hydroxy-6-ketononatrienedioate (R06788, EC 1.13.11.16). Catalysed by 2,3-dihydroxyphenylpropionate 1,2-dioxygenase: BBK82_32635.
6. 2-Hydroxy-6-ketononatrienedioate => 2-Hydroxy-2,4-pentadienoate. 2-Hydroxy-6-ketononatrienedioate + H2O <=> 2-Hydroxy-2,4-pentadienoate + Fumarate (R06789, EC 3.7.1.14). Catalysed by 2-hydroxy-6-oxonona-2,4-dienedioate hydrolase: BBK82_32640, BBK82_43670.
7. 2-Hydroxy-2,4-pentadienoate => 4-Hydroxy-2-oxopentanoate. 2-Hydroxy-2,4-pentadienoate + H2O <=> 4-Hydroxy-2-oxopentanoate (R02601, EC 4.2.1.80). Catalysed by 2-keto-4-pentenoate hydratase: BBK82_38940, BBK82_43175.
8. 4-Hydroxy-2-oxopentanoate => Acetaldehyde. Acetaldehyde + Pyruvate <=> 4-Hydroxy-2-oxopentanoate (R00750, EC 4.1.3.39). Catalysed by 4-hydroxy 2-oxovalerate aldolase: BBK82_06910, BBK82_38930, BBK82_43185.
9. Acetaldehyde => Acetyl-CoA. Acetaldehyde + CoA + NAD+ <=> Acetyl-CoA + NADH + H+ (R00228, EC 1.2.1.10). Catalysed by acetaldehyde dehydrogenase: BBK82_38935, BBK82_43180.

[Catechol ortho-cleavage, catechol => 3-oxoadipate (module M00568, complete in this genome)]
1. Catechol => cis,cis-Muconate. Catechol + Oxygen <=> cis,cis-Muconate (R00817, EC 1.13.11.1). Catalysed by catechol 1,2-dioxygenase: BBK82_43840.
2. cis,cis-Muconate <=> (S)-5-Oxo-2,5-dihydrofuran-2-acetate (R06989, EC 5.5.1.1). Catalysed by muconate cycloisomerase: BBK82_43845.
3. (S)-5-Oxo-2,5-dihydrofuran-2-acetate <=> 2-Oxo-2,3-dihydrofuran-5-acetate (R06990, EC 5.3.3.4). Catalysed by muconolactone D-isomerase: BBK82_43850.
4. 2-Oxo-2,3-dihydrofuran-5-acetate => 3-Oxoadipate. 2-Oxo-2,3-dihydrofuran-5-acetate + H2O <=> 3-Oxoadipate (R02991, EC 3.1.1.24). Catalysed by 3-oxoadipate enol-lactonase: BBK82_28165, BBK82_43855.

[Further reactions]
2-Hydroxymuconate <=> gamma-Oxalocrotonate (R03966, EC 5.3.2.6). Catalysed by 4-oxalocrotonate tautomerase: BBK82_42055.
2-Hydroxy-5-methyl-cis,cis-muconate <=> 2-Oxo-5-methyl-cis-muconate (R05389, EC 5.3.2.6). Catalysed by 4-oxalocrotonate tautomerase: BBK82_42055.
5-Carboxymethyl-2-hydroxymuconate <=> 5-Carboxy-2-oxohept-3-enedioate (R04379, EC 5.3.3.10). Catalysed by 5-carboxymethyl-2-hydroxymuconate isomerase: BBK82_32715.
Phthalate => cis-4,5-Dihydroxycyclohexa-1(6),2-diene-1,2-dicarboxylate. Phthalate + Oxygen + NADH + H+ <=> cis-4,5-Dihydroxycyclohexa-1(6),2-diene-1,2-dicarboxylate + NAD+ (R03630, EC 1.14.12.7). Catalysed by phthalate 4,5-dioxygenase reductase component: BBK82_42815.
Succinate + 2-Hydroxy-2,4-pentadienoate => 2-Hydroxy-6-oxonona-2,4-diene-1,9-dioate. 2-Hydroxy-2,4-pentadienoate + Succinate <=> 2-Hydroxy-6-oxonona-2,4-diene-1,9-dioate + H2O (R02603, EC 3.7.1.14). Catalysed by 2-hydroxy-6-oxonona-2,4-dienedioate hydrolase: BBK82_32640, BBK82_43670.
4-Methylcatechol => 3-Methyl-cis,cis-hexadienedioate. 4-Methylcatechol + Oxygen <=> 3-Methyl-cis,cis-hexadienedioate (R05299, EC 1.13.11.1). Catalysed by catechol 1,2-dioxygenase: BBK82_43840.
3-Methyl-cis,cis-hexadienedioate <=> 3-Methylmuconolactone (R09229, EC 5.5.1.1). Catalysed by muconate cycloisomerase: BBK82_43845.
3,4-Dihydroxybenzoate => 3-Carboxy-cis,cis-muconate. 3,4-Dihydroxybenzoate + Oxygen <=> 3-Carboxy-cis,cis-muconate (R01631, EC 1.13.11.3). Catalysed by protocatechuate 3,4-dioxygenase, alpha subunit: BBK82_43455; protocatechuate 3,4-dioxygenase, beta subunit: BBK82_43460.
3-Carboxy-cis,cis-muconate => 2-Carboxy-2,5-dihydro-5-oxofuran-2-acetate. 2-Carboxy-2,5-dihydro-5-oxofuran-2-acetate <=> 3-Carboxy-cis,cis-muconate (R03307, EC 5.5.1.2). Catalysed by 3-carboxy-cis,cis-muconate cycloisomerase: BBK82_43450.
2-Carboxy-2,5-dihydro-5-oxofuran-2-acetate => 2-Oxo-2,3-dihydrofuran-5-acetate. 2-Carboxy-2,5-dihydro-5-oxofuran-2-acetate <=> 2-Oxo-2,3-dihydrofuran-5-acetate + CO2 (R03470, EC 4.1.1.44). Catalysed by 4-carboxymuconolactone decarboxylase: BBK82_41500, BBK82_43440.
4-Hydroxybenzoate => 3,4-Dihydroxybenzoate. 4-Hydroxybenzoate + Oxygen + NADPH + H+ <=> 3,4-Dihydroxybenzoate + NADP+ + H2O (R01298, EC 1.14.13.2). Catalysed by p-hydroxybenzoate 3-monooxygenase: BBK82_24885, BBK82_43435.
epsilon-Caprolactone => 6-Hydroxyhexanoic acid. epsilon-Caprolactone + H2O <=> 6-Hydroxyhexanoic acid (R03751, EC 3.1.1.17). Catalysed by gluconolactonase: BBK82_06640.
Adipate semialdehyde => Adipate. Adipate semialdehyde + NADP+ + H2O <=> Adipate + NADPH + H+ (R05099, EC 1.2.1.4). Catalysed by NADP-dependent aldehyde dehydrogenase: BBK82_01545, BBK82_46985.
4-Hydroxyphenylacetate => 3,4-Dihydroxyphenylacetate. 4-Hydroxyphenylacetate + Oxygen + NADH + H+ <=> 3,4-Dihydroxyphenylacetate + NAD+ + H2O (R02698, EC 1.14.14.9). Catalysed by 4-hydroxyphenylacetate 3-monooxygenase: BBK82_43835.
3,4-Dihydroxy-9,10-secoandrosta-1,3,5(10)-triene-9,17-dione => 3-Hydroxy-5,9,17-trioxo-4,5:9,10-disecoandrosta-1(10),2-dien-4-oate. 3,4-Dihydroxy-9,10-secoandrosta-1,3,5(10)-triene-9,17-dione + Oxygen <=> 3-Hydroxy-5,9,17-trioxo-4,5:9,10-disecoandrosta-1(10),2-dien-4-oate (R04597, EC 1.13.11.25). Catalysed by 3,4-dihydroxy-9,10-secoandrosta-1,3,5(10)-triene-9,17-dione 4,5-dioxygenase: BBK82_38915.
3-Hydroxy-5,9,17-trioxo-4,5:9,10-disecoandrosta-1(10),2-dien-4-oate => 3-[(3aS,4S,7aS)-7a-Methyl-1,5-dioxo-octahydro-1H-inden-4-yl]propanoate. 3-Hydroxy-5,9,17-trioxo-4,5:9,10-disecoandrosta-1(10),2-dien-4-oate + H2O <=> 3-[(3aS,4S,7aS)-7a-Methyl-1,5-dioxo-octahydro-1H-inden-4-yl]propanoate + (2Z,4Z)-2-Hydroxyhexa-2,4-dienoate (R09883, EC 3.7.1.17). Catalysed by 4,5:9,10-diseco-3-hydroxy-5,9,17-trioxoandrosta-1(10),2-diene-4-oate hydrolase: BBK82_38920.
2-Chloromaleylacetate => 2-Maleylacetate. 2-Chloromaleylacetate + NADH <=> 2-Maleylacetate + NAD+ + Cl- (R05355, EC 1.3.1.32). Catalysed by maleylacetate reductase: BBK82_23765.
3-(3-Hydroxyphenyl)propanoic acid => 3-(2,3-Dihydroxyphenyl)propanoate. 3-(3-Hydroxyphenyl)propanoic acid + Oxygen + NADH + H+ <=> 3-(2,3-Dihydroxyphenyl)propanoate + H2O + NAD+ (R06786, EC 1.14.13.127). Catalysed by 3-(3-hydroxy-phenyl)propionate hydroxylase: BBK82_17995, BBK82_40645.
3-(2,3-Dihydroxyphenyl)propanoate => 2-Hydroxy-6-oxonona-2,4-diene-1,9-dioate. 3-(2,3-Dihydroxyphenyl)propanoate + Oxygen <=> 2-Hydroxy-6-oxonona-2,4-diene-1,9-dioate (R04376, EC 1.13.11.16). Catalysed by 2,3-dihydroxyphenylpropionate 1,2-dioxygenase: BBK82_32635.
Phenylpropanoate => cis-3-(Carboxy-ethyl)-3,5-cyclo-hexadiene-1,2-diol. Phenylpropanoate + Oxygen + NADH + H+ <=> cis-3-(Carboxy-ethyl)-3,5-cyclo-hexadiene-1,2-diol + NAD+ (R06782, EC 1.14.12.19). Catalysed by 3-phenylpropionate/trans-cinnamate dioxygenase ferredoxin reductase component: BBK82_02520; 3-phenylpropionate/trans-cinnamate dioxygenase ferredoxin component: BBK82_00775, BBK82_27685.
1-Hydroxymethylnaphthalene => 1-Naphthaldehyde. 1-Hydroxymethylnaphthalene + NAD+ <=> 1-Naphthaldehyde + NADH + H+ (R06917, EC 1.1.1.1). Catalysed by S-(hydroxymethyl)glutathione dehydrogenase / alcohol dehydrogenase: BBK82_38715.
(2-Naphthyl)methanol => 2-Naphthaldehyde. (2-Naphthyl)methanol + NAD+ <=> 2-Naphthaldehyde + NADH + H+ (R06927, EC 1.1.1.1). Catalysed by S-(hydroxymethyl)glutathione dehydrogenase / alcohol dehydrogenase: BBK82_38715.
2-Bromomaleylacetate => 2-Maleylacetate. 2-Bromomaleylacetate + NADH + H+ <=> 2-Maleylacetate + NAD+ + Bromide (R07781, EC 1.3.1.32). Catalysed by maleylacetate reductase: BBK82_23765.

[Modules complete in this genome]
Trans-cinnamate degradation, trans-cinnamate => acetyl-CoA (M00545)
Catechol ortho-cleavage, catechol => 3-oxoadipate (M00568)
